382_genome (pavan-kumar-s/community_modelling): palmitoleate biosynthesis I (from (5Z)-dodec-5-enoate)
Organism: an organism or community that the file does not name
63 reactions and 13 genes.

reaction | equation | compartment | EC | gene rule | PMID
rxn05324_c0: Dodecanoyl-[acyl-carrier protein]:malonyl-CoA C-acyltransferase(decarboxylating, oxoacyl- and enoyl-reducing) | H+ + NADH + (2E)-Dodecenoyl-[acp] => NAD + Dodecanoyl-ACP | cytosol | 2.3.1.86 | NODE_1_369356_367674 or NODE_1_1658384_1660060 or NODE_1_271583_273154 or NODE_1_3325084_3323534 or NODE_2_508170_507394 | -
rxn05345_c0: dodecanoyl-[acyl-carrier-protein]:malonyl-[acyl-carrier-protein] C-acyltransferase (decarboxylating) | H+ + Dodecanoyl-ACP + Malonyl-acyl-carrierprotein- => CO2 + 3-oxotetradecanoyl-acp + ACP | cytosol | 2.3.1.180 | NODE_1_369356_367674 or NODE_1_1658384_1660060 or NODE_1_271583_273154 or NODE_1_3325084_3323534 or NODE_1_985295_984135 or NODE_2_256903_257853 or NODE_2_260083_261321 | -
rxn05342_c0: (3R)-3-Hydroxytetradecanoyl-[acyl-carrier-protein]:NADP+ oxidoreductase | NADP + HMA <=> H+ + NADPH + 3-oxotetradecanoyl-acp | cytosol | 2.3.1.86 | NODE_1_369356_367674 or NODE_1_1658384_1660060 or NODE_1_271583_273154 or NODE_1_3325084_3323534 or NODE_2_258814_259545 | -
rxn06556_c0: Dodecanoyl-[acyl-carrier-protein] hydrolase | H2O + Dodecanoyl-ACP => H+ + ACP + ddca | cytosol | 3.1.2.14 | NODE_1_3811173_3810550 or NODE_1_3801730_3799229 | -
rxn05329_c0: (3R)-3-Hydroxybutanoyl-[acyl-carrier-protein] hydro-lyase | (R)-3-Hydroxybutanoyl-[acyl-carrier protein] => H2O + But-2-enoyl-[acyl-carrier protein] | cytosol | 4.2.1.59, 4.2.1.58, 4.2.1.60, 4.2.1.61 | NODE_1_3491531_3491971 or NODE_2_102143_101628 | -
rxn05322_c0: Butyryl-[acyl-carrier protein]:malonyl-CoA C-acyltransferase(decarboxylating, oxoacyl- and enoyl-reducing) | H+ + NADH + But-2-enoyl-[acyl-carrier protein] => NAD + Butyryl-ACP | cytosol | 2.3.1.86 | NODE_1_369356_367674 or NODE_1_1658384_1660060 or NODE_1_271583_273154 or NODE_1_3325084_3323534 or NODE_2_508170_507394 | -
rxn05346_c0: butyryl-[acyl-carrier protein]:malonyl-[acyl-carrier-protein] C-acyltransferase (decarboxylating) | H+ + Butyryl-ACP + Malonyl-acyl-carrierprotein- => CO2 + 3-Oxohexanoyl-[acp] + ACP | cytosol | 2.3.1.180 | NODE_1_369356_367674 or NODE_1_1658384_1660060 or NODE_1_271583_273154 or NODE_1_3325084_3323534 or NODE_1_985295_984135 or NODE_2_256903_257853 or NODE_2_260083_261321 | -
rxn05337_c0: (3R)-3-Hydroxyhexanoyl-[acyl-carrier-protein]:NADP+ oxidoreductase | NADP + D-3-Hydroxyhexanoyl-[acp] <=> H+ + NADPH + 3-Oxohexanoyl-[acp] | cytosol | 2.3.1.86 | NODE_1_369356_367674 or NODE_1_1658384_1660060 or NODE_1_271583_273154 or NODE_1_3325084_3323534 or NODE_2_258814_259545 | -
rxn07981_c0: 3-hydroxyacyl-[acyl-carrier-protein] dehydratase (n-C4:0) | (R)-3-Hydroxyacyl-[acyl-carrier protein] <=> H2O + But-2-enoyl-[acyl-carrier protein] | cytosol | 4.2.1.59, 4.2.1.58, 4.2.1.60, 4.2.1.61 | NODE_1_3491531_3491971 or NODE_2_102143_101628 | -
rxn05330_c0: (3R)-3-Hydroxybutanoyl-[acyl-carrier-protein] hydro-lyase | D-3-Hydroxyhexanoyl-[acp] <=> H2O + (2E)-Hexenoyl-[acp] | cytosol | 2.3.1.86 | NODE_1_369356_367674 or NODE_1_1658384_1660060 or NODE_1_271583_273154 or NODE_1_3325084_3323534 or NODE_1_3491531_3491971 or NODE_2_102143_101628 | -
rxn05326_c0: Hexanoyl-[acyl-carrier protein]:malonyl-CoA C-acyltransferase(decarboxylating, oxoacyl- and enoyl-reducing) | H+ + NADH + (2E)-Hexenoyl-[acp] => NAD + Hexanoyl-ACP | cytosol | 2.3.1.86 | NODE_1_369356_367674 or NODE_1_1658384_1660060 or NODE_1_271583_273154 or NODE_1_3325084_3323534 or NODE_2_508170_507394 | -
rxn05350_c0: hexanoyl-[acyl-carrier protein]:malonyl-[acyl-carrier-protein] C-acyltransferase (decarboxylating) | H+ + Hexanoyl-ACP + Malonyl-acyl-carrierprotein- => CO2 + 3-oxooctanoyl-acp + ACP | cytosol | 2.3.1.180 | NODE_1_369356_367674 or NODE_1_1658384_1660060 or NODE_1_271583_273154 or NODE_1_3325084_3323534 or NODE_1_985295_984135 or NODE_2_256903_257853 or NODE_2_260083_261321 | -
rxn05341_c0: (3R)-3-Hydroxyoctanoyl-[acyl-carrier-protein]:NADP+ oxidoreductase | NADP + (R)-3-Hydroxyoctanoyl-[acyl-carrier protein] <=> H+ + NADPH + 3-oxooctanoyl-acp | cytosol | 2.3.1.86 | NODE_1_369356_367674 or NODE_1_1658384_1660060 or NODE_1_271583_273154 or NODE_1_3325084_3323534 or NODE_2_258814_259545 | -
rxn05332_c0: (3R)-3-Hydroxypalmitoyl-[acyl-carrier-protein] hydro-lyase | R-3-hydroxypalmitoyl-acyl-carrierprotein- <=> H2O + (2E)-Hexadecenoyl-[acp] | cytosol | 2.3.1.86 | NODE_1_369356_367674 or NODE_1_1658384_1660060 or NODE_1_271583_273154 or NODE_1_3325084_3323534 or NODE_1_3491531_3491971 or NODE_2_102143_101628 | -
rxn05328_c0: Hexadecanoyl-[acyl-carrier protein]:malonyl-CoA C-acyltransferase(decarboxylating, oxoacyl- and enoyl-reducing) | H+ + NADH + (2E)-Hexadecenoyl-[acp] => NAD + hexadecanoyl-acp | cytosol | 2.3.1.86 | NODE_1_369356_367674 or NODE_1_1658384_1660060 or NODE_1_271583_273154 or NODE_1_3325084_3323534 or NODE_2_508170_507394 | -
rxn08392_c0: trans hexadecenoyl-[acp] reductase | H+ + NADH + (2E)-Hexadecenoyl-[acp] => NAD + Palmitoyl-ACP | cytosol | 1.3.1.9 | NODE_2_508170_507394 | -
rxn08001_c0: 3-oxoacyl-[acyl-carrier-protein] synthase (n-C18:0) | H+ + Malonyl-acyl-carrierprotein- + Palmitoyl-ACP => CO2 + ACP + 3-Oxooctadecanoyl-[acyl-carrier protein] | cytosol | 2.3.1.179, 2.3.1.41 | NODE_1_985295_984135 or NODE_2_260083_261321 | -
rxn07992_c0: 3-oxoacyl-[acyl-carrier-protein] reductase (n-C18:0) | H+ + NADPH + 3-Oxooctadecanoyl-[acyl-carrier protein] <=> NADP + R-3-Hydroxyoctadecanoyl-acyl-carrierprotein- | cytosol | 1.1.1.100 | NODE_2_258814_259545 | -
rxn07979_c0: 3-hydroxyacyl-[acyl-carrier-protein] dehydratase (n-C18:0) | R-3-Hydroxyoctadecanoyl-acyl-carrierprotein- => H2O + trans-octadec-2-enoyl-[acyl-carrier protein] | cytosol | 4.2.1.59, 4.2.1.58, 4.2.1.60, 4.2.1.61 | NODE_1_3491531_3491971 or NODE_2_102143_101628 | -
rxn05334_c0: (3R)-3-Hydroxybutanoyl-[acyl-carrier-protein] hydro-lyase | (R)-3-Hydroxyoctanoyl-[acyl-carrier protein] => H2O + (2E)-Octenoyl-[acp] | cytosol | 2.3.1.86 | NODE_1_369356_367674 or NODE_1_1658384_1660060 or NODE_1_271583_273154 or NODE_1_3325084_3323534 or NODE_1_3491531_3491971 or NODE_2_102143_101628 | -
rxn05325_c0: Octanoyl-[acyl-carrier protein]:malonyl-CoA C-acyltransferase(decarboxylating, oxoacyl- and enoyl-reducing) | H+ + NADH + (2E)-Octenoyl-[acp] => NAD + Octanoyl-ACP | cytosol | 2.3.1.86 | NODE_1_369356_367674 or NODE_1_1658384_1660060 or NODE_1_271583_273154 or NODE_1_3325084_3323534 or NODE_2_508170_507394 | -
rxn05343_c0: Octanoyl-[acyl-carrier protein]:malonyl-[acyl-carrier-protein] C-acyltransferase (decarboxylating) | H+ + Octanoyl-ACP + Malonyl-acyl-carrierprotein- => CO2 + 3-oxodecanoyl-acp + ACP | cytosol | 2.3.1.180 | NODE_1_369356_367674 or NODE_1_1658384_1660060 or NODE_1_271583_273154 or NODE_1_3325084_3323534 or NODE_1_985295_984135 or NODE_2_256903_257853 or NODE_2_260083_261321 | -
rxn05338_c0: (3R)-3-Hydroxydecanoyl-[acyl-carrier-protein]:NADP+ oxidoreductase | H+ + NADPH + 3-oxodecanoyl-acp => NADP + (R)-3-Hydroxydecanoyl-[acyl-carrier protein] | cytosol | 2.3.1.86 | NODE_1_369356_367674 or NODE_1_1658384_1660060 or NODE_1_271583_273154 or NODE_1_3325084_3323534 or NODE_2_258814_259545 | -
rxn05333_c0: (3R)-3-Hydroxybutanoyl-[acyl-carrier-protein] hydro-lyase | (R)-3-Hydroxydecanoyl-[acyl-carrier protein] <=> H2O + (2E)-Decenoyl-[acp] | cytosol | 2.3.1.86 | NODE_1_369356_367674 or NODE_1_1658384_1660060 or NODE_1_271583_273154 or NODE_1_3325084_3323534 or NODE_1_3491531_3491971 or NODE_2_102143_101628 | -
rxn05327_c0: Decanoyl-[acyl-carrier protein]:malonyl-CoA C-acyltransferase(decarboxylating, oxoacyl- and enoyl-reducing) | H+ + NADH + (2E)-Decenoyl-[acp] => NAD + Decanoyl-ACP | cytosol | 2.3.1.86 | NODE_1_369356_367674 or NODE_1_1658384_1660060 or NODE_1_271583_273154 or NODE_1_3325084_3323534 or NODE_2_508170_507394 | -
rxn05348_c0: Decanoyl-[acyl-carrier protein]:malonyl-[acyl-carrier-protein] C-acyltransferase (decarboxylating) | H+ + Decanoyl-ACP + Malonyl-acyl-carrierprotein- => CO2 + 3-oxododecanoyl-acp + ACP | cytosol | 2.3.1.180 | NODE_1_369356_367674 or NODE_1_1658384_1660060 or NODE_1_271583_273154 or NODE_1_3325084_3323534 or NODE_1_985295_984135 or NODE_2_256903_257853 or NODE_2_260083_261321 | -
rxn05340_c0: (3R)-3-Hydroxydodecanoyl-[acyl-carrier-protein]:NADP+ oxidoreductase | NADP + D-3-Hydroxydodecanoyl-[acp] <=> H+ + NADPH + 3-oxododecanoyl-acp | cytosol | 2.3.1.86 | NODE_1_369356_367674 or NODE_1_1658384_1660060 or NODE_1_271583_273154 or NODE_1_3325084_3323534 or NODE_2_258814_259545 | -
rxn08433_c0: fatty-acyl-ACP hydrolase | H2O + Decanoyl-ACP => H+ + ACP + Decanoate | cytosol | 3.1.2.14 | NODE_1_3811173_3810550 | -
rxn08438_c0: fatty-acyl-ACP hydrolase | H2O + Octanoyl-ACP => H+ + ACP + octanoate | cytosol | 3.1.2.14 | NODE_1_3811173_3810550 | -
rxn05335_c0: (3R)-3-Hydroxypalmitoyl-[acyl-carrier-protein] hydro-lyase | HMA <=> H2O + (2E)-Tetradecenoyl-[acp] | cytosol | 2.3.1.86 | NODE_1_369356_367674 or NODE_1_1658384_1660060 or NODE_1_271583_273154 or NODE_1_3325084_3323534 or NODE_1_3491531_3491971 or NODE_2_102143_101628 | -
rxn05323_c0: Tetradecanoyl-[acyl-carrier protein]:malonyl-CoA C-acyltransferase(decarboxylating, oxoacyl- and enoyl-reducing) | H+ + NADH + (2E)-Tetradecenoyl-[acp] => NAD + Myristoyl-ACP | cytosol | 2.3.1.86 | NODE_1_369356_367674 or NODE_1_1658384_1660060 or NODE_1_271583_273154 or NODE_1_3325084_3323534 or NODE_2_508170_507394 | -
rxn05344_c0: Tetradecanoyl-[acyl-carrier protein]:malonyl-[acyl-carrier-protein] C-acyltransferase (decarboxylating) | H+ + Myristoyl-ACP + Malonyl-acyl-carrierprotein- => CO2 + 3-oxohexadecanoyl-acp + ACP | cytosol | 2.3.1.180 | NODE_1_369356_367674 or NODE_1_1658384_1660060 or NODE_1_271583_273154 or NODE_1_3325084_3323534 or NODE_1_985295_984135 or NODE_2_256903_257853 or NODE_2_260083_261321 | -
rxn05336_c0: (3R)-3-Hydroxypalmitoyl-[acyl-carrier-protein]:NADP+ oxidoreductase | NADP + R-3-hydroxypalmitoyl-acyl-carrierprotein- <=> H+ + NADPH + 3-oxohexadecanoyl-acp | cytosol | 2.3.1.86 | NODE_1_369356_367674 or NODE_1_1658384_1660060 or NODE_1_271583_273154 or NODE_1_3325084_3323534 or NODE_2_258814_259545 | -
rxn08434_c0: fatty-acyl-ACP hydrolase | H2O + Myristoyl-ACP => H+ + ACP + Myristic acid | cytosol | 3.1.2.14 | NODE_1_3811173_3810550 | -
rxn05339_c0: (3R)-3-Hydroxybutanoyl-[acyl-carrier protein]:NADP+ oxidoreductase | NADP + (R)-3-Hydroxybutanoyl-[acyl-carrier protein] <=> H+ + NADPH + Acetoacetyl-ACP | cytosol | 2.3.1.86 | NODE_1_369356_367674 or NODE_1_1658384_1660060 or NODE_1_271583_273154 or NODE_1_3325084_3323534 or NODE_2_258814_259545 | -
rxn05994_c0: acyl-[acyl-carrier-protein]:NAD+ oxidoreductase | H+ + NADH + trans-2,3-Dehydroacyl-[acyl-carrier protein] => NAD + Acyl-[acyl-carrier protein] | cytosol | 1.3.1.9 | NODE_2_508170_507394 | -
rxn06698_c0: (3R)-3-Hydroxypalmitoyl-[acyl-carrier protein] hydro-lyase | R-3-hydroxypalmitoyl-acyl-carrierprotein- <=> H2O + 2-Hexadecenoyl-[acyl-carrier protein] | cytosol | 4.2.1.59, 4.2.1.58, 4.2.1.60, 4.2.1.61 | NODE_1_3491531_3491971 or NODE_2_102143_101628 | -
rxn07579_c0: rxn07579 | H+ + NADH + (2E)-Octadecenoyl-[acp] => NAD + Stearoyl-[acyl-carrier protein] | cytosol | 1.3.1.9 | NODE_2_508170_507394 | -
rxn34724_c0: RXN-9548 | H2O + Stearoyl-[acyl-carrier protein] => H+ + ACP + ocdca | cytosol | 3.1.2.14 | NODE_1_3811173_3810550 | -
rxn07997_c0: 3-oxoacyl-[acyl-carrier-protein] synthase (n-C12:1) | H+ + Malonyl-acyl-carrierprotein- + cis-dec-3-enoyl-[acyl-carrier protein] => CO2 + ACP + 3-oxo-cis-dodec-5-enoyl-[acyl-carrier protein] | cytosol | 2.3.1.179, 2.3.1.41 | NODE_1_985295_984135 or NODE_2_260083_261321 | -
rxn07987_c0: 3-oxoacyl-[acyl-carrier-protein] reductase (n-C12:1) | H+ + NADPH + 3-oxo-cis-dodec-5-enoyl-[acyl-carrier protein] <=> NADP + (R)-3-hydroxy-cis-dodec-5-enoyl-[acyl-carrier protein] | cytosol | 1.1.1.100 | NODE_2_258814_259545 | -
rxn07976_c0: 3-hydroxyacyl-[acyl-carrier-protein] dehydratase (n-C12:1) | (R)-3-hydroxy-cis-dodec-5-enoyl-[acyl-carrier protein] => H2O + trans-3-cis-5-dodecenoyl-[acyl-carrier protein] | cytosol | 4.2.1.59, 4.2.1.58, 4.2.1.60, 4.2.1.61 | NODE_1_3491531_3491971 or NODE_2_102143_101628 | -
rxn08386_c0: enoyl-[acyl-carrier-protein] reductase (NADH) (n-C12:1) | H+ + NADH + trans-3-cis-5-dodecenoyl-[acyl-carrier protein] <=> NAD + cis-dodec-5-enoyl-[acyl-carrier protein] | cytosol | 1.3.1.9 | NODE_2_508170_507394 | -
rxn07998_c0: 3-oxoacyl-[acyl-carrier-protein] synthase (n-C14:1) | H+ + Malonyl-acyl-carrierprotein- + cis-dodec-5-enoyl-[acyl-carrier protein] => CO2 + ACP + 3-oxo-cis-myristol-7-eoyl-[acyl-carrier protein] | cytosol | 2.3.1.179, 2.3.1.41 | NODE_1_985295_984135 or NODE_2_260083_261321 | -
rxn07989_c0: 3-oxoacyl-[acyl-carrier-protein] reductase (n-C14:1) | H+ + NADPH + 3-oxo-cis-myristol-7-eoyl-[acyl-carrier protein] <=> NADP + (R)-3-hydroxy-cis-myristol-7-eoyl-[acyl-carrier protein] | cytosol | 1.1.1.100 | NODE_2_258814_259545 | -
rxn07977_c0: 3-hydroxyacyl-[acyl-carrier-protein] dehydratase (n-C14:1) | (R)-3-hydroxy-cis-myristol-7-eoyl-[acyl-carrier protein] => H2O + trans-3-cis-7-myristoleoyl-[acyl-carrier protein] | cytosol | 4.2.1.59, 4.2.1.58, 4.2.1.60, 4.2.1.61 | NODE_1_3491531_3491971 or NODE_2_102143_101628 | -
rxn08390_c0: enoyl-[acyl-carrier-protein] reductase (NADH) (n-C14:1) | H+ + NADH + trans-3-cis-7-myristoleoyl-[acyl-carrier protein] <=> NAD + Tetradecenoyl-ACP | cytosol | 1.3.1.9 | NODE_2_508170_507394 | -
rxn08000_c0: 3-oxoacyl-[acyl-carrier-protein] synthase (n-C16:1) | H+ + Malonyl-acyl-carrierprotein- + Tetradecenoyl-ACP => CO2 + ACP + 3-oxo-cis-palm-9-eoyl-[acyl-carrier protein] | cytosol | 2.3.1.179, 2.3.1.41 | NODE_1_985295_984135 or NODE_2_260083_261321 | -
rxn07991_c0: 3-oxoacyl-[acyl-carrier-protein] reductase (n-C16:1) | H+ + NADPH + 3-oxo-cis-palm-9-eoyl-[acyl-carrier protein] <=> NADP + (R)-3-hydroxy-cis-palm-9-eoyl-[acyl-carrier protein] | cytosol | 1.1.1.100 | NODE_2_258814_259545 | -
rxn07978_c0: 3-hydroxyacyl-[acyl-carrier-protein] dehydratase (n-C16:1) | (R)-3-hydroxy-cis-palm-9-eoyl-[acyl-carrier protein] => H2O + trans-3-cis-9-palmitoleoyl-[acyl-carrier protein] | cytosol | 4.2.1.59, 4.2.1.58, 4.2.1.60, 4.2.1.61 | NODE_1_3491531_3491971 or NODE_2_102143_101628 | -
rxn08394_c0: enoyl-[acyl-carrier-protein] reductase (NADH) (n-C16:1) | H+ + NADH + trans-3-cis-9-palmitoleoyl-[acyl-carrier protein] <=> NAD + Hexadecenoyl-ACP | cytosol | 1.3.1.9 | NODE_2_508170_507394 | -
rxn08002_c0: 3-oxoacyl-[acyl-carrier-protein] synthase (n-C18:1) | H+ + Malonyl-acyl-carrierprotein- + Hexadecenoyl-ACP => CO2 + ACP + 3-oxo-cis-vacc-11-enoyl-[acyl-carrier protein] | cytosol | 2.3.1.179, 2.3.1.41 | NODE_1_985295_984135 or NODE_2_260083_261321 | -
rxn07993_c0: 3-oxoacyl-[acyl-carrier-protein] reductase (n-C18:1) | H+ + NADPH + 3-oxo-cis-vacc-11-enoyl-[acyl-carrier protein] <=> NADP + (R)-3-hydroxy-cis-vacc-11-enoyl-[acyl-carrier protein] | cytosol | 1.1.1.100 | NODE_2_258814_259545 | -
rxn07980_c0: 3-hydroxyacyl-[acyl-carrier-protein] dehydratase (n-C18:1) | (R)-3-hydroxy-cis-vacc-11-enoyl-[acyl-carrier protein] => H2O + trans-3-cis-11-vacceoyl-[acyl-carrier protein] | cytosol | 4.2.1.59, 4.2.1.58, 4.2.1.60, 4.2.1.61 | NODE_1_3491531_3491971 or NODE_2_102143_101628 | -
rxn08398_c0: enoyl-[acyl-carrier-protein] reductase (NADH) (n-C18:1) | H+ + NADH + trans-3-cis-11-vacceoyl-[acyl-carrier protein] <=> NAD + Octadecenoyl-ACP | cytosol | 1.3.1.9 | NODE_2_508170_507394 | -
rxn09456_c0: fatty-acyl-ACP hydrolase | H2O + Octadecanoyl-ACP => H+ + ACP + ocdca | cytosol | 3.1.2.14 | NODE_1_3811173_3810550 | -
rxn13667_c0: b-ketoacyl synthetase (Iso-C14:0) | 12 H+ + 8 NADPH + 4 Malonyl-acyl-carrierprotein- + Iso-C6:0 ACP => 4 H2O + 4 CO2 + 8 NADP + 4 ACP + Iso-C14:0 ACP | cytosol | 2.3.1.179, 2.3.1.41 | NODE_1_985295_984135 or NODE_2_260083_261321 | -
rxn13668_c0: b-ketoacyl synthetase (Iso-C15:0) | 12 H+ + 8 NADPH + 4 Malonyl-acyl-carrierprotein- + Iso-C7:0 ACP => 4 H2O + 4 CO2 + 8 NADP + 4 ACP + iso-C15:0 ACP | cytosol | 2.3.1.179, 2.3.1.41 | NODE_1_985295_984135 or NODE_2_260083_261321 | -
rxn13669_c0: b-ketoacyl synthetase (C15:0) | 15 H+ + 10 NADPH + 5 Malonyl-acyl-carrierprotein- + Fatty Acid (n-C5:0 ACP) => 5 H2O + 5 CO2 + 10 NADP + 5 ACP + pentadecanoyl-ACP (n-C15:0ACP) | cytosol | 2.3.1.179, 2.3.1.41 | NODE_1_985295_984135 or NODE_2_260083_261321 | -
rxn13671_c0: b-ketoacyl synthetase (Iso-C16:0) | 15 H+ + 10 NADPH + 5 Malonyl-acyl-carrierprotein- + Iso-C6:0 ACP => 5 H2O + 5 CO2 + 10 NADP + 5 ACP + Iso-C16:0 ACP | cytosol | 2.3.1.179, 2.3.1.41 | NODE_1_985295_984135 or NODE_2_260083_261321 | -
rxn13673_c0: b-ketoacyl synthetase (C17:0) | 18 H+ + 12 NADPH + 6 Malonyl-acyl-carrierprotein- + Fatty Acid (n-C5:0 ACP) => 6 H2O + 6 CO2 + 12 NADP + 6 ACP + heptadecanoyl-ACP (n-C17:0ACP) | cytosol | 2.3.1.179, 2.3.1.41 | NODE_1_985295_984135 or NODE_2_260083_261321 | -
rxn27984_c0: MALONYL-ACPDECARBOX-RXN | H+ + Malonyl-acyl-carrierprotein- => CO2 + Acetyl-ACP | cytosol | 2.3.1.179, 2.3.1.41 | NODE_1_985295_984135 or NODE_2_260083_261321 | -
rxn05347_c0: Acyl-[acyl-carrier-protein]:malonyl-[acyl-carrier-protein] C-acyltransferase (decarboxylating) | H+ + Malonyl-acyl-carrierprotein- + Acetyl-ACP => CO2 + Acetoacetyl-ACP + ACP | cytosol | 2.3.1.180 | NODE_1_369356_367674 or NODE_1_1658384_1660060 or NODE_1_271583_273154 or NODE_1_3325084_3323534 or NODE_1_985295_984135 or NODE_2_256903_257853 or NODE_2_260083_261321 | -